4-aminophenol degradation in an organism or community that the file does not name
Subsystem of ecoli_k12_genome (kshitijtandon/fisabio-gapseq-workshop), a genome-scale metabolic model of an organism or community that the file does not name. It holds 3 reactions and 8 genes.

reaction | equation | compartment | EC | gene rule | PMID
3-oxoadipate:NAD+ oxidoreductase | H+ + NADH + Maleylacetate -> NAD + 3-Oxoadipate | cytosol | 1.3.1.32 | NP_414846.1 or NP_415816.1 or NP_415903.4 or NP_415933.1 or NP_415961.1 or NP_416042.2 or NP_417147.1 or NP_418045.4 | -
3-oxoadipate:NADP+ oxidoreductase | H+ + NADPH + Maleylacetate -> NADP + 3-Oxoadipate | cytosol | 1.3.1.32 | NP_414846.1 or NP_415816.1 or NP_415903.4 or NP_415933.1 or NP_415961.1 or NP_416042.2 or NP_417147.1 or NP_418045.4 | -
maleylacetate reductase | H+ + NADH + 5-Methylmaleylacetate -> NAD + 2-Methyl-3-oxoadipate | cytosol | 1.3.1.32 | NP_414846.1 or NP_415816.1 or NP_415903.4 or NP_415933.1 or NP_415961.1 or NP_416042.2 or NP_417147.1 or NP_418045.4 | -

Genes: NP_414846.1, NP_415816.1, NP_415903.4, NP_415933.1, NP_415961.1, NP_416042.2, NP_417147.1, NP_418045.4